Metapenta model (FLAGlab/MetaPeNTACore): Glycerophospholipid metabolism
Organism: an organism or community that the file does not name
35 reactions and 1 gene.
The model file names no subsystems; reactions are grouped by the subsystem or pathway that their identifiers have in BiGG, VMH, KEGG or MetaCyc, so a group may be only a fragment of its pathway.

- CDP-glycerol + H2O; <=> CMP; + sn-Glycerol 3-phosphate;. CDPglycerol phosphoglycerohydrolase, no gene assigned.
- CDP-diacylglycerol; + sn-Glycerol 3-phosphate; <=> CMP; + Phosphatidylglycerophosphate;. CDP-diacylglycerol:sn-glycerol-3-phosphate 3-phosphatidyltransferase, no gene assigned.
- Phosphatidylglycerol; + CDP-diacylglycerol; <=> Cardiolipin; + CMP;. CDP-diacylglycerol:phosphatidylglycerol 3-phosphatidyltransferase, no gene assigned.
- CDP-ethanolamine; + 1,2-Diacyl-sn-glycerol; <=> CMP; + Phosphatidylethanolamine;. CDPethanolamine:1,2-diacylglycerol ethanolaminephosphotransferase, no gene assigned.
- Phosphatidylethanolamine; + H2O; <=> Ethanolamine; + Phosphatidate;. phosphatidylethanolamine phosphatidohydrolase, no gene assigned.
- ATP; + Ethanolamine; <=> ADP; + Ethanolamine phosphate;. ATP:ethanolamine O-phosphotransferase, no gene assigned.
- ATP; + Choline; <=> ADP; + Choline phosphate;. ATP:choline phosphotransferase, no gene assigned.
- Phosphatidylcholine; + H2O; <=> 1,2-Diacyl-sn-glycerol; + Choline phosphate;. phosphatidylcholine cholinephosphohydrolase, no gene assigned.
- CTP; + Choline phosphate; <=> Diphosphate; + CDP-choline;. CTP:choline-phosphate cytidylyltransferase, no gene assigned.
- CTP; + Phosphatidate; <=> Diphosphate; + CDP-diacylglycerol;. CTP:phosphatidate cytidyltransferase, no gene assigned.
- CTP; + Ethanolamine phosphate; <=> Diphosphate; + CDP-ethanolamine;. CTP:ethanolamine-phosphate cytidylyltransferase, no gene assigned.
- Phosphatidylglycerol; + H2O; <=> 1,2-Diacyl-sn-glycerol; + sn-Glycerol 3-phosphate;. phosphatidylglycerol cholinephosphohydrolase, encoded by 3.1.4.-.
- sn-Glycerol 3-phosphate; + NAD+; <=> Glycerone phosphate; + NADH; + H+;. sn-glycerol-3-phosphate:NAD+ 2-oxidoreductase, no gene assigned.
- 1-Acyl-sn-glycerol 3-phosphate; + NADP+; <=> Acylglycerone phosphate; + NADPH; + H+;. rxn06233, no gene assigned.
- sn-Glycerol 3-phosphate; + FAD; <=> Glycerone phosphate; + FADH2. sn-glycerol-3-phosphate:(acceptor) 2-oxidoreductase, no gene assigned.
- sn-Glycero-3-phosphocholine; + H2O; <=> Choline; + sn-Glycerol 3-phosphate;. sn-glycero-3-phosphocholine glycerophosphohydrolase, no gene assigned.
- sn-Glycero-3-phosphoethanolamine; + H2O; <=> Ethanolamine; + sn-Glycerol 3-phosphate;. sn-glycero-3-phosphoethanolamine glycerophosphohydrolase, no gene assigned.
- sn-Glycerol 3-phosphate; + Acyl-CoA; <=> 2-Acyl-sn-glycerol 3-phosphate + CoA;. acyl-CoA:sn-glycerol-3-phosphate 2-O-acyltransferase, no gene assigned.
- Acyl-CoA; + 1-Acyl-sn-glycero-3-phosphocholine; <=> CoA; + Phosphatidylcholine;. acyl-CoA:1-acyl-sn-glycero-3-phosphocholine O-acyltransferase, no gene assigned.
- Phosphatidylethanolamine; + CoA; <=> 1-Acyl-sn-glycero-3-phosphoethanolamine; + Acyl-CoA;. acyl-CoA:1-acyl-sn-glycero-3-phosphoethanolamine O-acyltransferase, no gene assigned.
- Phosphatidylethanolamine; + H2O; <=> 1-Acyl-sn-glycero-3-phosphoethanolamine; + Fatty acid. phosphatidylethanolamine 2-acylhydrolase, no gene assigned.
- Phosphatidylcholine; + H2O; <=> 1-Acyl-sn-glycero-3-phosphocholine; + Fatty acid. phosphatidylcholine 2-acylhydrolase, no gene assigned.
- Phosphatidylcholine; + H2O; <=> 2-Acyl-sn-glycero-3-phosphocholine; + Fatty acid. phosphatidylcholine 1-acylhydrolase, no gene assigned.
- Phosphatidylethanolamine; + H2O; <=> 2-Acyl-sn-glycero-3-phosphoethanolamine; + Fatty acid. phosphatidylethanolamine 1-acylhydrolase, no gene assigned.
- 1-Acyl-sn-glycero-3-phosphocholine; + H2O; <=> sn-Glycero-3-phosphocholine; + Fatty acid. 1-acyl-sn-glycero-3-phosphocholine acylhydrolase, no gene assigned.
- 2-Acyl-sn-glycero-3-phosphocholine; + H2O; <=> sn-Glycero-3-phosphocholine; + Fatty acid. 2-acyl-sn-glycero-3-phosphocholine acylhydrolase, no gene assigned.
- 1-Acyl-sn-glycero-3-phosphoethanolamine; + H2O; <=> Fatty acid + sn-Glycero-3-phosphoethanolamine;. 1-acyl-sn-glycero-3-phosphoethanolamine aldehydohydrolase, no gene assigned.
- 2-Acyl-sn-glycero-3-phosphoethanolamine; + H2O; <=> Fatty acid + sn-Glycero-3-phosphoethanolamine;. L-2-lysophosphatidylethanolamine aldehydohydrolase, no gene assigned.
- Phosphatidylserine; + H2O; <=> 2-Acyl-sn-glycero-3-phosphoserine; + Fatty acid. 3-sn-phosphatidyl-L-serine sn-1 acylhydrolase, no gene assigned.
- 1-Acyl-sn-glycero-3-phosphocholine; + H2O; <=> sn-Glycero-3-phosphocholine; + Carboxylate;. 2-lysophosphatidylcholine acylhydrolase, no gene assigned.
- Phosphatidylcholine; + H2O; <=> Phosphatidate; + Choline;. phosphatidylcholine phosphatidohydrolase, no gene assigned.
- Phosphatidylethanolamine; + L-Serine; <=> Phosphatidylserine; + Ethanolamine;. L-1-phosphatidylethanolamine:L-serine phosphatidyltransferase, no gene assigned.
- Phosphatidylserine; <=> Phosphatidylethanolamine; + CO2;. phsophatidyl-L-serine carboxy-lyase, no gene assigned.
- Phosphatidylethanolamine; + H2O; <=> 1,2-Diacyl-sn-glycerol; + Ethanolamine phosphate;. phosphatidylethanolamine ethanolaminephosphohydrolase, no gene assigned.
- Phosphatidylglycerophosphate; + H2O; <=> Phosphatidylglycerol; + Orthophosphate;. phosphatidylglycerophosphate phosphohydrolase, no gene assigned.